# Tryptophan metabolism - Levilactobacillus brevis KB290
KEGG pathway lbk00380
Organism: Levilactobacillus brevis KB290 (Prokaryotes > Bacteria > Bacilli > Levilactobacillus)
Derived from the reference map by orthology, which does not show that the pathway is active here.
Only part of this genome's gene assignments is listed here.
Class: Metabolism > Amino acid metabolism

## Reactions
2-Oxoadipate => Glutaryl-CoA. 2-Oxoadipate + CoA + NAD+ <=> Glutaryl-CoA + CO2 + NADH + H+ (R01933, EC 1.2.1.-). Catalysed by dihydrolipoyl dehydrogenase: LVISKB_1352.
Acetoacetyl-CoA => Acetyl-CoA. 2 Acetyl-CoA <=> CoA + Acetoacetyl-CoA (R00238, EC 2.3.1.9). Catalysed by acetyl-CoA C-acetyltransferase: LVISKB_2289.
